Purine and Pyrimidine Biosynthesis in Bacillus subtilis subsp. subtilis str. 168
Subsystem of nim2_transposed_filled_constrained (YahyaFarooqi/AntiGEM), a genome-scale metabolic model of Bacillus subtilis subsp. subtilis str. 168. It holds 16 reactions and 15 genes.
The model file names no subsystems; reactions are grouped by the subsystem or pathway that their identifiers have in BiGG, VMH, KEGG or MetaCyc, so a group may be only a fragment of its pathway.

1. Aspartate carbamoyltransferase, EC 2.1.3.2
   L-Aspartate + Carbamoyl phosphate => N-Carbamoyl-L-aspartate + H+ + Phosphate  (cytosol)
   Genes: pyrB

2. Dihydroorotase, EC 3.5.2.3
   (S)-Dihydroorotate + H2O <=> N-Carbamoyl-L-aspartate + H+  (cytosol)
   Genes: pyrC

3. Dihydoorotic acid dehydrogenase  irreversible, EC 1.3.99.11
   (S)-Dihydroorotate + O2 <=> Hydrogen peroxide + Orotate  (cytosol)
   Genes: pyrK and pyrD

4. Orotate phosphoribosyltransferase, EC 2.4.2.10
   Orotidine 5'-phosphate + Diphosphate <=> Orotate + 5-Phospho-alpha-D-ribose 1-diphosphate  (cytosol)
   Genes: pyrE

5. Glutamine phosphoribosyldiphosphate amidotransferase, EC 2.4.2.14
   L-Glutamine + H2O + 5-Phospho-alpha-D-ribose 1-diphosphate => L-Glutamate + Diphosphate + 5-Phospho-beta-D-ribosylamine  (cytosol)
   Genes: purF

6. Phosphoribosylglycinamide synthase, EC 6.3.4.13
   ATP + Glycine + 5-Phospho-beta-D-ribosylamine => ADP + N1-(5-Phospho-D-ribosyl)glycinamide + H+ + Phosphate  (cytosol)
   Genes: purD

7. Phosphoribosylglycinamide formyltransferase, EC 2.1.2.2
   10-Formyltetrahydrofolate + N1-(5-Phospho-D-ribosyl)glycinamide => N2-Formyl-N1-(5-phospho-D-ribosyl)glycinamide + H+ + 5,6,7,8-Tetrahydrofolate  (cytosol)
   Genes: purN

8. Phosphoribosylaminoimidazolecarboxamide formyltransferase, EC 2.1.2.3
   10-Formyltetrahydrofolate + 5-Amino-1-(5-Phospho-D-ribosyl)imidazole-4-carboxamide <=> 5-Formamido-1-(5-phospho-D-ribosyl)imidazole-4-carboxamide + 5,6,7,8-Tetrahydrofolate  (cytosol)
   Genes: purH

9. IMP cyclohydrolase, EC 2.1.2.3, 3.5.4.10
   5-Formamido-1-(5-phospho-D-ribosyl)imidazole-4-carboxamide => H2O + IMP  (cytosol)
   Genes: purH

10. Adenylosuccinate synthase, EC 6.3.4.4
   L-Aspartate + GTP + IMP => N6-(1,2-Dicarboxyethyl)-AMP + GDP + 2 H+ + Phosphate  (cytosol)
   Genes: purA

11. Adenylsuccinate lyase, EC 4.3.2.2
   N6-(1,2-Dicarboxyethyl)-AMP <=> AMP + Fumarate  (cytosol)
   Genes: purB

12. Adenylosuccinate lyase, EC 4.3.2.2
   (S)-2-[5-Amino-1-(5-phospho-D-ribosyl)imidazole-4-carboxamido]succinate <=> 5-Amino-1-(5-Phospho-D-ribosyl)imidazole-4-carboxamide + Fumarate  (cytosol)
   Genes: purB

13. IMP dehydrogenase, EC 1.1.1.205
   H2O + IMP + NAD+ => H+ + NADH + Xanthosine 5'-phosphate  (cytosol)
   Genes: guaB

14. GMP synthase, EC 6.3.5.2
   ATP + L-Glutamine + H2O + Xanthosine 5'-phosphate => AMP + L-Glutamate + GMP + 2 H+ + Diphosphate  (cytosol)
   Genes: guaA

15. Phosphoribosylaminoimidazolesuccinocarboxamide synthase, EC 6.3.2.6
   5-amino-1-(5-phospho-D-ribosyl)imidazole-4-carboxylate + L-Aspartate + ATP <=> (S)-2-[5-Amino-1-(5-phospho-D-ribosyl)imidazole-4-carboxamido]succinate + ADP + H+ + Phosphate  (cytosol)
   Genes: purC

16. Orotidine-5'-phosphate decarboxylase, EC 4.1.1.23
   H+ + Orotidine 5'-phosphate => CO2 + UMP  (cytosol)
   Genes: pyrF

Genes: purB, purA, purH, pyrB, pyrC, pyrK, pyrD, purF, purN, guaA, guaB, purD, purC, pyrF, pyrE